# Cardiolipin Biosynthesis CL(i-14:0/i-16:0/i-15:0/a-15:0) (SMP0063119, PW064078)

Organism: Homo sapiens
Category: Disease

## Description
Cardiolipin (CL) is an important component of the inner mitochondrial membrane where it constitutes about 20% of the total lipid composition. It is essential for the optimal function of numerous enzymes that are involved in mitochondrial energy metabolism. (Wikipedia) Cardiolipin biosynthesis occurs mainly in the mitochondria, but there also exists an alternative synthesis route for CDP-diacylglycerol that takes place in the endoplasmic reticulum. This second route may supplement this pathway. All membrane-localized enzymes are coloured dark green in the image. First, dihydroxyacetone phosphate (or glycerone phosphate) from glycolysis is used by the cytosolic enzyme glycerol-3-phosphate dehydrogenase [NAD(+)] to synthesize sn-glycerol 3-phosphate. Second, the mitochondrial outer membrane enzyme glycerol-3-phosphate acyltransferase esterifies an acyl-group to the sn-1 position of sn-glycerol 3-phosphate to form 1-acyl-sn-glycerol 3-phosphate (lysophosphatidic acid or LPA). Third, the enzyme 1-acyl-sn-glycerol-3-phosphate acyltransferase converts LPA into phosphatidic acid (PA or 1,2-diacyl-sn-glycerol 3-phosphate) by esterifying an acyl-group to the sn-2 position of the glycerol backbone. PA is then transferred to the inner mitochondrial membrane to continue cardiolipin synthesis. Fourth, magnesium-dependent phosphatidate cytidylyltransferase catalyzes the conversion of PA into CDP-diacylglycerol. Fifth, CDP-diacylglycerol--glycerol-3-phosphate 3-phosphatidyltransferase synthesizes phosphatidylglycerophosphate (PGP). Sixth, phosphatidylglycerophosphatase and protein-tyrosine phosphatase dephosphorylates PGP to form phosphatidylglycerol (PG). Last, cardiolipin synthase catalyzes the synthesis of cardiolipin by transferring a phosphatidyl group from a second CDP-diacylglycerol to PG. It requires a divalent metal cation cofactor. Newly synthesized cardiolipins undergo remodeling, a process carried out by the enzyme tafazzin. A mutated tafazzin gene disrupts this post-synthetic remodeling and causes Barth syndrome (BTHS), an X-linked human disease (PMID: 16973164). BTHS patients seem to lack acyl specificity and consequently, many potential cardiolipin species can exist (PMID: 16226238).

## Proteins
Phosphatidate cytidylyltransferase 2 (CDS2, O95674); Cardiolipin synthase (CRLS1, Q9UJA2); CDP-diacylglycerol--glycerol-3-phosphate 3-phosphatidyltransferase, mitochondrial (PGS1, Q32NB8); Glycerol-3-phosphate acyltransferase 1, mitochondrial (GPAM, Q9HCL2); Glycerol-3-phosphate dehydrogenase [NAD(+)], cytoplasmic (GPD1, P21695); Phosphatidylglycerophosphatase and protein-tyrosine phosphatase 1 (PTPMT1, Q8WUK0); 1-acyl-sn-glycerol-3-phosphate acyltransferase epsilon (AGPAT5, Q9NUQ2)

## Metabolites
CDP-DG(i-14:0/i-16:0); CDP-DG(i-15:0/a-15:0); CL(i-14:0/i-16:0/i-15:0/a-15:0); Coenzyme A; Cytidine monophosphate; Cytidine triphosphate; Dihydroxyacetone phosphate; Glycerol 3-phosphate; Hydrogen Ion; Isohexadecanoyl-CoA; Isotetradecanoyl-CoA; LPA(i-14:0/0:0); NAD; NADH; PA(i-14:0/i-16:0); PG(i-14:0/i-16:0); PGP(i-14:0/i-16:0); Phosphate; Pyrophosphate; Water

## Steps
1. NADH + Dihydroxyacetone phosphate + Hydrogen Ion => NAD + Glycerol 3-phosphate; catalysed by Glycerol-3-phosphate dehydrogenase [NAD(+)], cytoplasmic (GPD1)
2. Isotetradecanoyl-CoA + Glycerol 3-phosphate => Coenzyme A + LPA(i-14:0/0:0); catalysed by Glycerol-3-phosphate acyltransferase 1, mitochondrial (GPAM)
3. LPA(i-14:0/0:0) + Isohexadecanoyl-CoA => Coenzyme A + PA(i-14:0/i-16:0); catalysed by 1-acyl-sn-glycerol-3-phosphate acyltransferase epsilon (AGPAT5)
4. Cytidine triphosphate + PA(i-14:0/i-16:0) => CDP-DG(i-14:0/i-16:0) + Pyrophosphate; catalysed by Phosphatidate cytidylyltransferase 2 (CDS2); EC 2.7.7.41
5. CDP-DG(i-14:0/i-16:0) + Glycerol 3-phosphate => Cytidine monophosphate + PGP(i-14:0/i-16:0); catalysed by CDP-diacylglycerol--glycerol-3-phosphate 3-phosphatidyltransferase, mitochondrial (PGS1); EC 2.7.8.5
6. Water + PGP(i-14:0/i-16:0) => PG(i-14:0/i-16:0) + Phosphate; catalysed by Phosphatidylglycerophosphatase and protein-tyrosine phosphatase 1 (PTPMT1)
7. CDP-DG(i-15:0/a-15:0) + PG(i-14:0/i-16:0) => Cytidine monophosphate + CL(i-14:0/i-16:0/i-15:0/a-15:0); catalysed by Cardiolipin synthase (CRLS1)

## Linked pathways
Glycolysis via Dihydroxyacetone phosphate

## References
PMID 16678169, PMID 21173190, PMID 22409430, PMID 18238778, PMID 16460752, PMID 24549054, PMID 7772607, PMID 14702039, PMID 17974005